bin_002 (David-Lee86/min-com-choc): homocysteine and cysteine interconversion
Organism: an organism or community that the file does not name
4 reactions and 6 genes.

- O-succinyl-L-homoserine + L-cysteine ⇌ L-cystathionine + succinate + H+ in the cytosol. 4-O-succinyl-L-homoserine:L-cysteine S-(3-amino-3-carboxypropyl)transferase, encoded by (bin_002_contig24_117798_118919_+) or (bin_002_contig13_257688_258833_+).
- L-serine + L-homocysteine ⇌ L-cystathionine + H2O in the cytosol. cystathionine beta-synthase, encoded by bin_002_contig13_256669_257676_+.
- L-cystathionine + H2O → L-cysteine + 2-oxobutanoate + ammonium in the cytosol. cystathionine gamma-lyase, encoded by (bin_002_contig24_117798_118919_+) or (bin_002_contig13_256669_257676_+) or (bin_002_contig13_257688_258833_+).
- L-cystathionine + H2O → L-homocysteine + pyruvate + ammonium in the cytosol. Beta-cystathionase, encoded by (bin_002_contig18_16284_16718_-) or (bin_002_contig24_17321_18517_+) or (bin_002_contig13_257688_258833_+) or (bin_002_contig19_66271_67461_-).